Viral life cycle - HIV-1 - Corynebacterium sp. ATCC 6931
KEGG pathway coa03250
Organism: Corynebacterium sp. ATCC 6931 (Prokaryotes > Bacteria > Actinomycetota > Corynebacterium)
Projected from a reference pathway through KEGG orthologs, so not all of it need apply to this organism.
Class: Genetic Information Processing > Information processing in viruses

Genes
* DR71_1084: cyclophilin type peptidyl-prolyl cis-trans isomerase/CLD family protein [K03767; EC 5.2.1.8]
